Phenylpropanoid biosynthesis in Eutrema salsugineum
Subsystem of Eutrema_salsugineum_SEED_model (dengxiao01/model_contorl), a genome-scale metabolic model of Eutrema salsugineum. It holds 32 reactions and 24 genes.
The model file names no subsystems; reactions are grouped by the subsystem or pathway that their identifiers have in BiGG, VMH, KEGG or MetaCyc, so a group may be only a fragment of its pathway.

1. 4 Hydroxycinnamyl aldehyde NADP plus oxidoreductase CoA hydroxycinnamoylating, EC 1.2.1.44
   NADPH + H+ + 4-Coumaroyl-CoA <-> NADP + CoA + p-Coumaraldehyde  (cytosol_0)
   Genes: Thhalv10018849m or Thhalv10008111m

2. 4-Coumaryl alcohol:NADP+ oxidoreductase, EC 1.1.1.195
   NADPH + H+ + p-Coumaraldehyde <-> NADP + p-Coumaryl alcohol  (cytosol_0)
   Genes: Thhalv10025749m or Thhalv10000712m or Thhalv10018769m or Thhalv10025540m or Thhalv10020991m or Thhalv10025545m or Thhalv10025561m or Thhalv10025563m

3. Caffeate CoA ligase AMP forming, EC 6.2.1.12
   ATP + CoA + Caffeate -> PPi + AMP + H+ + Caffeoyl-CoA  (cytosol_0)
   Genes: Thhalv10020439m or Thhalv10020406m or Thhalv10020403m or Thhalv10011357m or Thhalv10022462m

4. Caffeoyl CoA quinate O 3 4 dihydroxycinnamoyltransferase, EC 2.3.1.133, 2.3.1.99, 3.1.2.-
   Quinate + Caffeoyl-CoA -> CoA + Chlorogenate  (cytosol_0)
   Genes: Thhalv10011497m

5. RXN-2621, EC 3.1.2.-
   Caffeoyl-CoA + Shikimate -> CoA + (3R,4R,5R)-5-{[(2E)-3-(3,4-dihydroxyphenyl)prop-2-enoyl]oxy}-3,4-dihydroxycyclohex-1-ene-1-carboxylate  (cytosol_0)
   Genes: Thhalv10011497m

6. trans-Cinnamate:CoA ligase (AMP-forming), EC 6.2.1.-, 6.2.1.12
   ATP + CoA + (E)-Cinnamate -> PPi + AMP + H+ + Cinnamoyl-CoA  (cytosol_0)
   Genes: unknown gene

7. 4-Coumaroyl-CoA:shikimate O-(hydroxycinnamoyl)transferase, EC 2.3.1.133
   4-Coumaroyl-CoA + Shikimate -> CoA + 4-Coumaroylshikimate  (cytosol_0)
   Genes: Thhalv10011497m

8. RXN-2581, EC 1.14.13.36
   NADPH + O2 + H+ + 4-Coumaroylshikimate -> H2O + NADP + (3R,4R,5R)-5-{[(2E)-3-(3,4-dihydroxyphenyl)prop-2-enoyl]oxy}-3,4-dihydroxycyclohex-1-ene-1-carboxylate  (cytosol_0)
   Genes: Thhalv10016538m

9. coniferyl alcohol:NADP+ oxidoreductase, EC 1.1.1.194, 1.1.1.195
   NADP + Coniferol <-> NADPH + H+ + Ferulaldehyde  (cell_Wall_0)
   Genes: Thhalv10025749m or Thhalv10000712m or Thhalv10018769m or Thhalv10025540m or Thhalv10020991m or Thhalv10025545m or Thhalv10025561m or Thhalv10025563m

10. S Adenosyl L methionine 3 4 dihydroxy trans cinnamate 3 O methyltransferase, EC 2.1.1.68
   S-Adenosyl-L-methionine + Caffeate <-> S-Adenosyl-homocysteine + H+ + Ferulate  (cytosol_0)
   Genes: unknown gene

11. S Adenosyl L methionine 3 4 dihydroxy trans cinnamate 3 O methyltransferase, EC 2.1.1.68
   S-Adenosyl-L-methionine + 5-Hydroxyferulate <-> S-Adenosyl-homocysteine + H+ + Sinapate  (cytosol_0)
   Genes: unknown gene

12. S adenosyl L methionine 3 4 dihydroxy trans cinnamate 3 O methyltransferase, EC 2.1.1.68
   S-Adenosyl-L-methionine + 5-Hydroxyconiferaldehyde <-> S-Adenosyl-homocysteine + H+ + Sinapaldehyde  (cytosol_0)
   Genes: unknown gene

13. Sinapyl alcohol:NADP+ oxidoreductase, EC 1.1.1.195
   NADPH + H+ + Sinapaldehyde <-> NADP + Sinapyl alcohol  (cytosol_0)
   Genes: Thhalv10025749m or Thhalv10000712m or Thhalv10018769m or Thhalv10025540m or Thhalv10020991m or Thhalv10025545m or Thhalv10025561m or Thhalv10025563m

14. UDPglucose:coniferyl-alcohol 4'-beta-D-glucosyltransferase, EC 2.4.1.111
   UDP-glucose + Sinapyl alcohol <-> UDP + Syringin  (cytosol_0)
   Genes: Thhalv10010327m or Thhalv10005518m or Thhalv10010324m

15. sinapoyl aldehyde:NADP oxidoreductase, EC 1.2.1.68
   H2O + NADP + Sinapaldehyde <-> NADPH + 2 H+ + Sinapate  (cytosol_0)
   Genes: Thhalv10002492m

16. Ferulate:CoA ligase (AMP-forming), EC 6.2.1.12, 6.2.1.34
   ATP + CoA + Ferulate -> PPi + AMP + H+ + Feruloyl-CoA  (cytosol_0)
   Genes: Thhalv10020439m or Thhalv10020406m or Thhalv10020403m or Thhalv10011357m or Thhalv10022462m

17. Coniferyl aldehyde NADP plus oxidoreductase CoA feruloylating, EC 1.2.1.44
   NADP + CoA + Ferulaldehyde <-> NADPH + H+ + Feruloyl-CoA  (cytosol_0)
   Genes: Thhalv10018849m or Thhalv10008111m

18. rxn02554, EC 1.14.13.-
   NADPH + O2 + H+ + Ferulate -> H2O + NADP + 5-Hydroxyferulate  (cytosol_0)
   Genes: Thhalv10022643m or Thhalv10024928m or Thhalv10027317m

19. Coniferyl aldehyde:NAD oxidoreductase, EC 1.2.1.68
   H2O + NAD + Ferulaldehyde <-> NADH + 2 H+ + Ferulate  (cytosol_0)
   Genes: Thhalv10002492m

20. Coniferyl aldehyde:NADP oxidoreductase, EC 1.2.1.68
   H2O + NADP + Ferulaldehyde <-> NADPH + 2 H+ + Ferulate  (cytosol_0)
   Genes: Thhalv10002492m

21. rxn02554, EC 1.14.13.-
   NADPH + O2 + H+ + Ferulate -> H2O + NADP + 5-Hydroxyferulate  (endoplasmic_Reticulum_0)
   Genes: Thhalv10022643m or Thhalv10024928m or Thhalv10027317m

22. Sinapyl alcohol:NADP+ oxidoreductase, EC 1.1.1.195
   NADPH + H+ + Sinapaldehyde <-> NADP + Sinapyl alcohol  (cell_Wall_0)
   Genes: Thhalv10025749m or Thhalv10000712m or Thhalv10018769m or Thhalv10025540m or Thhalv10020991m or Thhalv10025545m or Thhalv10025561m or Thhalv10025563m

23. 4-Coumaryl alcohol:NADP+ oxidoreductase, EC 1.1.1.195
   NADPH + H+ + p-Coumaraldehyde <-> NADP + p-Coumaryl alcohol  (cell_Wall_0)
   Genes: Thhalv10025749m or Thhalv10000712m or Thhalv10018769m or Thhalv10025540m or Thhalv10020991m or Thhalv10025545m or Thhalv10025561m or Thhalv10025563m

24. trans 5 O 4 coumaroyl D quinate NADPH oxygen oxidoreductase 3 hydorxylating r0, EC 1.14.13.36
   NADPH + O2 + H+ + p-Coumaroyl quinic acid -> H2O + NADP + Chlorogenate  (endoplasmic_Reticulum_0)
   Genes: Thhalv10016538m

25. rxn04426, EC 1.14.13.-
   NADPH + O2 + H+ + Ferulaldehyde -> H2O + NADP + 5-Hydroxyconiferaldehyde  (endoplasmic_Reticulum_0)
   Genes: Thhalv10022643m or Thhalv10024928m or Thhalv10027317m

26. p-coumaroyl-CoA:quinate hydroxycinnamoyltransferase, EC 2.3.1.133
   4-Coumaroyl-CoA + Quinate -> CoA + p-Coumaroyl quinic acid  (cytosol_0)
   Genes: Thhalv10011497m

27. trans 5 O 4 coumaroyl D quinate NADPH oxygen oxidoreductase 3 hydorxylating, EC 1.14.13.36
   NADPH + O2 + H+ + p-Coumaroyl quinic acid -> H2O + NADP + Chlorogenate  (cytosol_0)
   Genes: Thhalv10016538m

28. RXN-2581, EC 1.14.13.36
   NADPH + O2 + H+ + 4-Coumaroylshikimate -> H2O + NADP + (3R,4R,5R)-5-{[(2E)-3-(3,4-dihydroxyphenyl)prop-2-enoyl]oxy}-3,4-dihydroxycyclohex-1-ene-1-carboxylate  (endoplasmic_Reticulum_0)
   Genes: Thhalv10016538m

29. coniferyl alcohol:NADP+ oxidoreductase, EC 1.1.1.194, 1.1.1.195
   NADP + Coniferol <-> NADPH + H+ + Ferulaldehyde  (cytosol_0)
   Genes: Thhalv10025749m or Thhalv10000712m or Thhalv10018769m or Thhalv10025540m or Thhalv10020991m or Thhalv10025545m or Thhalv10025561m or Thhalv10025563m

30. rxn04426, EC 1.14.13.-
   NADPH + O2 + H+ + Ferulaldehyde -> H2O + NADP + 5-Hydroxyconiferaldehyde  (cytosol_0)
   Genes: Thhalv10022643m or Thhalv10024928m or Thhalv10027317m

31. UDPglucose:coniferyl-alcohol 4'-beta-D-glucosyltransferase, EC 2.4.1.111
   UDP-glucose + Coniferol <-> UDP + Coniferin  (cytosol_0)
   Genes: Thhalv10010327m or Thhalv10005518m or Thhalv10010324m

32. Coniferin beta D glucosidase, EC 3.2.1.126
   H2O + Coniferin -> beta-D-Glucose + Coniferol  (cytosol_0)
   Genes: unknown gene

Genes: Thhalv10018849m, Thhalv10008111m, Thhalv10020439m, Thhalv10020406m, Thhalv10020403m, Thhalv10011357m, Thhalv10022462m, Thhalv10011497m, Thhalv10025749m, Thhalv10000712m, Thhalv10018769m, Thhalv10025540m, Thhalv10020991m, Thhalv10025545m, Thhalv10025561m, Thhalv10025563m, Thhalv10010327m, Thhalv10005518m, Thhalv10010324m, Thhalv10022643m, Thhalv10024928m, Thhalv10027317m, Thhalv10016538m, Thhalv10002492m